Aromatic Compound degradation in Pseudomonas otitidis DSM 17224
Subsystem of EMBL GEMs Pseudomonas otitidis DSM 17224, a genome-scale metabolic model of Pseudomonas otitidis DSM 17224. It holds 5 reactions and 3 genes.
The model file names no subsystems; reactions are grouped by the subsystem or pathway that their identifiers have in BiGG, VMH, KEGG or MetaCyc, so a group may be only a fragment of its pathway.

1. Benzoylsuccinyl-CoA thiolase (BSCT)
   CoA + 4 H+ + O-Succinylbenzoyl-CoA ⇌ Succinyl-CoA + Benzoyl-CoA  (cytosol)

2. Succinyl:benzoate CoA transferase (SUCBZT1)
   4 H+ + Succinyl-CoA + Benzoate ⇌ Succinate + Benzoyl-CoA  (cytosol)
   Genes: PotMrB4_RS13670 [WP_044410314_1]

3. Succinyl:4-hydroxybenzoate CoA transferase (SUCBZT2)
   4-Hydroxybenzoate + Succinyl-CoA ⇌ Succinate + 4 hydroxybenoyl CoA  (cytosol)
   Genes: PotMrB4_RS13670 [WP_044410314_1]

4. Benzaldehyde dehydrogenase (BZDH), EC 1.2.1.29
   H2O + NAD+ + Benzaldehyde → 2 H+ + NADH + Benzoate  (cytosol)
   Genes: WP_074971253.1

5. VNDH 2 (VNDH_2), EC 1.2.1.64
   H2O + NAD+ + 4-Hydroxybenzaldehyde → 4-Hydroxybenzoate + 2 H+ + NADH  (cytosol)
   Genes: WP_074971253.1 or WP_074971766.1

Genes: WP_074971253.1, PotMrB4_RS13670, WP_074971766.1